One subsystem of 1547597.7 (emmamglass/ProbioticsAndWomensHealth), a genome-scale metabolic model of Sanguibacteroides justesenii: 20 reactions and 19 genes.
The model file names no subsystems; reactions are grouped by the subsystem or pathway that their identifiers have in BiGG, VMH, KEGG or MetaCyc, so a group may be only a fragment of its pathway.
Identifiers like buy:D8S85_12785 are KEGG genes, often of other species, which seem to stand in for this genome's matching genes.

1. Menf, EC 5.4.4.2, 5.4.99.6
   Chorismate ⇌ Isochorismate  (cytosol)
   Genes: buy:D8S85_12785

2. Sephchc Synthase, EC 2.2.1.9
   2-Oxoglutarate + H+ + Isochorismate → 2-Succinyl-5-enolpyruvyl-6-hydroxy-3-cyclohexene-1-carboxylate + CO2  (cytosol)
   Genes: buy:D8S85_12790 or tpi:TREPR_2540

3. Tyrosine Transaminase, EC 2.6.1.1, 2.6.1.5, 2.6.1.57
   L-Tyrosine + 2-Oxoglutarate ⇌ p-hydroxyphenylpyruvate + L-Glutamate  (cytosol)
   Genes: buy:D8S85_13340 or buy:D8S85_09290 or buy:D8S85_20375 or buy:D8S85_08730

4. R05614, EC 2.1.1.64
   2-Octaprenyl-3-methyl-5-hydroxy-6-methoxy-1,4-benzoquinone + S-Adenosyl-L-methionine ⇌ Ubiquinone-8 + S-Adenosyl-homocysteine + 3 H+  (cytosol)
   Genes: kbl:CKBE_00549

5. S-Adenosyl-L-Methionine:3-(All-Trans-Octaprenyl)Benzene-1,2-Diol 2-O-Methyltransferase, EC 2.1.1.222
   2-Octaprenyl-6-hydroxyphenol + S-Adenosyl-L-methionine ⇌ 2-Octaprenyl-6-methoxyphenol + S-Adenosyl-homocysteine + H+  (cytosol)
   Genes: kbl:CKBE_00549

6. S-Adenosyl-L-Methionine:3-Polyprenylcatechol 1-O-Methyltransferase;, EC 2.1.1.-, 2.1.1.222
   3-Polyprenylcatechol + S-Adenosyl-L-methionine ⇌ 2-Polyprenyl-6-methoxyphenol + S-Adenosyl-homocysteine + H+  (cytosol)
   Genes: kbl:CKBE_00549

7. R08781, EC 2.1.1.114, 2.1.1.64
   2-Polyprenyl-3-methyl-5-hydroxy-6-methoxy-1,4-benzoquinone + S-Adenosyl-L-methionine ⇌ S-Adenosyl-homocysteine + Q  (cytosol)
   Genes: kbl:CKBE_00549

8. R08774, EC 2.1.1.201
   2-Polyprenyl-6-methoxy-1,4-benzoquinone + S-Adenosyl-L-methionine ⇌ 2-Polyprenyl-3-methyl-6-methoxy-1,4-benzoquinone + S-Adenosyl-homocysteine + H+  (cytosol)
   Genes: buy:D8S85_20435 or bcoa:BF29_609

9. S-Adenosyl-L-Methione:Demethylmenaquinone Methyltransferase, EC 2.1.1.163
   S-Adenosyl-L-methionine + 2dmmq7 ⇌ S-Adenosyl-homocysteine + H+ + mql7  (cytosol)
   Genes: buy:D8S85_20435 or bcoa:BF29_609

10. S-adenosyl-L-methione:demethylmenaquinol methyltransferase, EC 2.1.1.163
   Demethylmenaquinol + S-Adenosyl-L-methionine ⇌ S-Adenosyl-homocysteine + H+ + Menaquinol  (cytosol)
   Genes: buy:D8S85_20435 or bcoa:BF29_609

11. Nadh:Menaquinone Oxidoreductase, EC 1.6.5.2
   mql7 + NADH + H+ ⇌ Menaquinol + NAD  (cytosol)
   Genes: dat:HRM2_16600 or bsca:BBSC_1291

12. 4-Hydroxybenzoyl-CoA hydrolase, EC 3.1.2.23
   4-Hydroxybenzoyl-CoA + H2O → 4-Hydroxybenzoate + CoA + H+  (cytosol)
   Genes: maq:Maqu_1703

13. (1R,6R)-6-hydroxy-2-succinylcyclohexa-2,4-diene-1-carboxylate hydrolyase (2-succinylbenzoate-forming), EC 4.2.1.113
   SHCHC → H2O + Succinylbenzoate  (cytosol)
   Genes: gaa:HX109_15675

14. O-Succinylbenzoate:CoA ligase (AMP-forming), EC 6.2.1.26
   Succinylbenzoate + ATP + CoA → Succinylbenzoyl-CoA + PPi + AMP + H+  (cytosol)
   Genes: buy:D8S85_12825

15. Naphthoate Synthase, EC 4.1.3.36
   Succinylbenzoyl-CoA + H+ ⇌ H2O + 1,4-Dihydroxy-2-naphthoyl-CoA  (cytosol)
   Genes: buy:D8S85_12815

16. 1,4-dihydroxy-2-naphthoyl-CoA hydrolase, EC 3.1.2.28
   1,4-Dihydroxy-2-naphthoyl-CoA + H2O → 1-4-Dihydroxy-2-naphthoate + CoA + H+  (cytosol)
   Genes: osp:Odosp_0557

17. rxn04673, EC 2.5.1.-
   Phytyl diphosphate + 1-4-Dihydroxy-2-naphthoate → Demethylphylloquinone + CO2 + PPi + 2 H+  (cytosol)
   Genes: buy:D8S85_05165

18. rxn04674, EC 2.1.1.163
   S-Adenosyl-L-methionine + Demethylphylloquinone → Vitamin K1 + S-Adenosyl-homocysteine + H+  (cytosol)
   Genes: buy:D8S85_20435 or bcoa:BF29_609

19. rxn03397_c, EC 2.1.1.201
   2-Octaprenyl-6-methoxy-1,4-benzoquinone + S-Adenosyl-L-methionine → 2-Octaprenyl-3-methyl-6-methoxy-1,4-benzoquinone + S-Adenosyl-homocysteine + H+  (cytosol)
   Genes: buy:D8S85_20435 or bcoa:BF29_609

20. R07501, EC 2.1.1.-, 2.1.1.295
   2-Methyl-6-phytylquinol + S-Adenosyl-L-methionine → 2,3-Dimethyl-5-phytylquinol + S-Adenosyl-homocysteine + H+  (cytosol)
   Genes: cps:CPS_3306

Subsystem: Ubiquinone and other terpenoid-quinone biosynthesis